MYb174 (Mvgnu/glyclact): Methionine Metabolism
Organism: an organism or community that the file does not name
19 reactions and 24 genes.
The model file names no subsystems; reactions are grouped by the subsystem or pathway that their identifiers have in BiGG, VMH, KEGG or MetaCyc, so a group may be only a fragment of its pathway.

reaction | equation | compartment | EC | gene rule | PMID
Acireductone dioxygenase | 1,2-Dihydroxy-5-(methylthio)pent-1-en-3-one + O2 -> 4-Methylthio-2-oxobutanoate + Formate + H+ | cytosol | 1.13.11.54 | - | -
Methionine transaminase | 4-Methylthio-2-oxobutanoate + L-Glutamate <-> 2-Oxoglutarate + H+ + L-Methionine | cytosol | 2.6.1.5, 2.6.1.57 | ELFHFFJB_01605 | -
Methionine adenosyltransferase | ATP + H2O + L-Methionine -> S-Adenosyl-L-methionine + Phosphate + Diphosphate | cytosol | 2.5.1.6 | ELFHFFJB_02459 | -
Cytosine 5 methyltransferase | S-Adenosyl-L-methionine + Cytosine <-> 5-Methylcytosine + S-Adenosyl-L-homocysteine + H+ | cytosol | 2.1.1.37 | - | -
S-adenosylhomocysteine nucleosidase | S-Adenosyl-L-homocysteine + H2O -> Adenine + S-Ribosyl-L-homocysteine | cytosol | 3.2.2.9 | ELFHFFJB_01161 or ELFHFFJB_01162 | -
S-ribosylhomocysteine cleavage enzyme | S-Ribosyl-L-homocysteine -> 4,5-dihydroxy-2,3-pentanedione + L-Homocysteine | cytosol | 4.4.1.21 | ELFHFFJB_04244 | -
Autoinducer-2 kinase | ATP + 4,5-dihydroxy-2,3-pentanedione -> ADP + (4S)-4-hydroxy-5-phosphonooxypentane-2,3-dione + H+ | cytosol | - | ELFHFFJB_02312 | -
Phospho-AI-2 isomerase | (4S)-4-hydroxy-5-phosphonooxypentane-2,3-dione -> 3-hydroxy-5-phosphonooxypentane-2,4-dione | cytosol | - | ELFHFFJB_02319 | -
3-hydroxy-2,4-pentadione 5-phosphate thiolase | Coenzyme A + 3-hydroxy-5-phosphonooxypentane-2,4-dione -> Acetyl-CoA + Dihydroxyacetone phosphate | cytosol | - | ELFHFFJB_02318 | -
4,5-dihydroxy-2,3-pentanedione cyclization (spontaneous) | 4,5-dihydroxy-2,3-pentanedione -> (2R,4S)-2-methyl-2,4-dihydroxydihydrofuran-3-one | cytosol | - | none (spontaneous) | -
(2R,4S)-2-methyl-2,3,3,4-tetrahydroxytetrahydrofuran synthesis (spontaneous) | H2O + (2R,4S)-2-methyl-2,4-dihydroxydihydrofuran-3-one -> (2R,4S)-2-methyl-2,3,3,4-tetrahydroxytetrahydrofuran | cytosol | - | none (spontaneous) | -
Homocysteine S-methyltransferase | S-Adenosyl-L-methionine + L-Homocysteine -> S-Adenosyl-L-homocysteine + H+ + L-Methionine | cytosol | 2.1.1.10 | ELFHFFJB_01245 | -
Homocysteine Methyltransferase | L-Homocysteine + S-Methyl-L-methionine -> H+ + 2 L-Methionine | cytosol | 2.1.1.10 | - | -
Methionine synthase | 5-Methyltetrahydrofolate + L-Homocysteine -> H+ + L-Methionine + 5,6,7,8-Tetrahydrofolate | cytosol | 2.1.1.13 | ELFHFFJB_01643 or ELFHFFJB_01976 or ELFHFFJB_04102 | -
Homoserine O-succinyltransferase | L-Homoserine + Succinyl-CoA -> Coenzyme A + O-Succinyl-L-homoserine | cytosol | 2.3.1.46 | ELFHFFJB_01648 | -
O-succinylhomoserine lyase (L-cysteine) | L-Cysteine + O-Succinyl-L-homoserine -> L-Cystathionine + H+ + Succinate | cytosol | 2.5.1.48 | ELFHFFJB_04065 | -
Cystathionine b-lyase | L-Cystathionine + H2O -> L-Homocysteine + Ammonium + Pyruvate | cytosol | 4.4.1.8 | ELFHFFJB_00931 or ELFHFFJB_02414 | -
L-methionine-S-oxide reductase | L-Methionine Sulfoxide + Reduced thioredoxin -> H2O + L-Methionine + Oxidized thioredoxin | cytosol | 1.8.4.13, 1.8.4.14 | ELFHFFJB_01110 or ELFHFFJB_03010 or ELFHFFJB_04150 or (ELFHFFJB_00007 and ELFHFFJB_01457) or (ELFHFFJB_00007 and ELFHFFJB_03158) or (ELFHFFJB_01457 and ELFHFFJB_04150) or (ELFHFFJB_03158 and ELFHFFJB_04150) | -
L-methionine-R-sulfoxide reductase | L-methionine-R-sulfoxide + Reduced thioredoxin -> H2O + L-Methionine + Oxidized thioredoxin | cytosol | 1.8.4.14 | ELFHFFJB_00007 or ELFHFFJB_01110 or ELFHFFJB_03010 or ELFHFFJB_04150 or (ELFHFFJB_00007 and ELFHFFJB_00658) or (ELFHFFJB_00007 and ELFHFFJB_01969) or (ELFHFFJB_00658 and ELFHFFJB_04150) or (ELFHFFJB_01969 and ELFHFFJB_04150) | -

Genes: ELFHFFJB_01161, ELFHFFJB_01162, ELFHFFJB_02312, ELFHFFJB_01605, ELFHFFJB_00931, ELFHFFJB_02414, ELFHFFJB_01245, ELFHFFJB_01648, ELFHFFJB_02459, ELFHFFJB_01643, ELFHFFJB_01976, ELFHFFJB_04102, ELFHFFJB_01110, ELFHFFJB_03010, ELFHFFJB_04150, ELFHFFJB_00007, ELFHFFJB_01457, ELFHFFJB_03158, ELFHFFJB_00658, ELFHFFJB_01969, ELFHFFJB_02319, ELFHFFJB_02318, ELFHFFJB_04244, ELFHFFJB_04065